SRR9274674.asm1 (Gibbons-Lab/2021_microbiome_course_data): Nucleotide Salvage Pathway
Organism: an organism or community that the file does not name
125 reactions and 61 genes.
The model file names no subsystems; reactions are grouped by the subsystem or pathway that their identifiers have in BiGG, VMH, KEGG or MetaCyc, so a group may be only a fragment of its pathway.

reaction | equation | compartment | EC | gene rule | PMID
2',3'-cyclic-nucleotide phosphodiesterase (UMP) (periplasm) | 2',3'-Cyclic UMP + H2O -> 3 UMP + H+ | periplasm | 3.1.4.16 | k141_443_116 | -
3'-nucleotidase (UMP) (periplasm) | 3 UMP + H2O -> Phosphate + Uridine | periplasm | 3.1.3.6 | k141_443_116 | -
2',3'-cyclic-nucleotide phosphodiesterase (CMP) (periplasm) | 2',3'-Cyclic CMP + H2O -> 3 CMP + H+ | periplasm | 3.1.4.16 | k141_443_116 | -
3'-nucleotidase (CMP) (periplasm) | 3 CMP + H2O -> Cytidine + Phosphate | periplasm | 3.1.3.6 | k141_443_116 | -
2',3'-cyclic-nucleotide phosphodiesterase (AMP) (periplasm) | 2',3'-Cyclic AMP + H2O -> 3 AMP + H+ | periplasm | 3.1.4.16 | k141_443_116 | -
3'-nucleotidase (AMP) (periplasm) | 3 AMP + H2O -> Adenosine + Phosphate | periplasm | 3.1.3.6 | k141_443_116 | -
2',3'-cyclic-nucleotide phosphodiesterase (GMP) (periplasm) | 2',3'-Cyclic GMP + H2O -> Guanosine 3 phosphate + H+ | periplasm | 3.1.4.16 | k141_443_116 | -
3'-nucleotidase (GMP) (periplasm) | Guanosine 3 phosphate + H2O -> Guanosine + Phosphate | periplasm | 3.1.3.6 | k141_443_116 | -
Adenylate kinase | AMP + ATP <-> 2 ADP | cytosol | 2.7.4.3 | k141_441_190 | -
Adentylate kinase (GTP) | AMP + GTP <-> ADP + GDP | cytosol | 2.7.4.10, 2.7.4.4 | k141_441_190 | -
Adenylate cyclase | ATP -> CAMP + Diphosphate | cytosol | 4.6.1.1 | - | -
3',5'-cyclic-nucleotide phosphodiesterase | CAMP + H2O -> AMP + H+ | cytosol | 3.1.4.17, 3.1.4.53 | k141_441_8 | -
AMP nucleosidase | AMP + H2O -> Adenine + Alpha-D-Ribose 5-phosphate | cytosol | 3.2.2.4 | k141_362_48 | -
Adenine phosphoribosyltransferase | Adenine + 5-Phospho-alpha-D-ribose 1-diphosphate -> AMP + Diphosphate | cytosol | 2.4.2.7, 2.4.2.8 | k141_104_10 or k141_148_71 or k141_441_189 or k141_58_62 | -
Purine-nucleoside phosphorylase (Adenosine) | Adenosine + Phosphate <-> Adenine + Alpha-D-Ribose 1-phosphate | cytosol | 2.4.2.1 | k141_161_41 or k141_331_11 | -
Purine-nucleoside phosphorylase (Deoxyadenosine) | Deoxyadenosine + Phosphate <-> 2-Deoxy-D-ribose 1-phosphate + Adenine | cytosol | 2.4.2.1 | k141_161_41 or k141_331_11 | -
Deoxyuridine phosphorylase | Deoxyuridine + Phosphate <-> 2-Deoxy-D-ribose 1-phosphate + Uracil | cytosol | 2.4.2.1, 2.4.2.2, 2.4.2.3, 2.4.2.4 | k141_161_41 or k141_331_11 | -
Purine-nucleoside phosphorylase (Deoxyguanosine) | Deoxyguanosine + Phosphate <-> 2-Deoxy-D-ribose 1-phosphate + Guanine | cytosol | 2.4.2.1, 2.4.2.4 | k141_161_41 or k141_331_11 | -
Purine-nucleoside phosphorylase (Deoxyinosine) | Deoxyinosine + Phosphate <-> 2-Deoxy-D-ribose 1-phosphate + Hypoxanthine | cytosol | 2.4.2.1, 2.4.2.4 | k141_161_41 or k141_331_11 | -
Thymidine phosphorylase | Phosphate + Thymidine <-> 2-Deoxy-D-ribose 1-phosphate + Thymine | cytosol | 2.4.2.2, 2.4.2.4 | k141_331_11 | -
Hypoxanthine phosphoribosyltransferase (Hypoxanthine) | Hypoxanthine + 5-Phospho-alpha-D-ribose 1-diphosphate -> IMP + Diphosphate | cytosol | 2.4.2.8 | k141_441_189 | -
5'-nucleotidase (IMP) | H2O + IMP -> Inosine + Phosphate | cytosol | 3.1.3.5, 3.1.3.99 | k141_62_32 | -
Purine-nucleoside phosphorylase (Inosine) | Inosine + Phosphate <-> Hypoxanthine + Alpha-D-Ribose 1-phosphate | cytosol | 2.4.2.1, 2.4.2.15 | k141_161_41 or k141_331_11 | -
Purine-nucleoside phosphorylase (Guanosine) | Guanosine + Phosphate <-> Guanine + Alpha-D-Ribose 1-phosphate | cytosol | 2.4.2.1, 2.4.2.15 | k141_161_41 or k141_331_11 | -
Guanine deaminase | Guanine + H2O + H+ -> Ammonium + Xanthine | cytosol | 3.5.4.3 | k141_52_38 | -
Purine-nucleoside phosphorylase (Xanthosine) | Phosphate + Xanthosine <-> Alpha-D-Ribose 1-phosphate + Xanthine | cytosol | 2.4.2.-, 2.4.2.1 | k141_331_11 | -
Xanthine phosphoribosyltransferase | 5-Phospho-alpha-D-ribose 1-diphosphate + Xanthine -> Diphosphate + Xanthosine 5'-phosphate | cytosol | 2.4.2.22, 2.4.2.8 | k141_104_10 or k141_441_189 | -
5'-nucleotidase (XMP) | H2O + Xanthosine 5'-phosphate -> Phosphate + Xanthosine | cytosol | 3.1.3.5 | k141_419_27 or k141_443_116 or k141_62_32 | -
Guanine phosphoribosyltransferase | Guanine + 5-Phospho-alpha-D-ribose 1-diphosphate -> GMP + Diphosphate | cytosol | 2.4.2.22, 2.4.2.7, 2.4.2.8 | k141_148_71 or k141_441_189 or k141_58_62 | -
Guanylate kinase (GMP:ATP) | ATP + GMP <-> ADP + GDP | cytosol | 2.7.4.8 | k141_409_49 | -
5'-nucleotidase (GMP) | GMP + H2O -> Guanosine + Phosphate | cytosol | 3.1.3.5 | k141_419_27 or k141_443_116 or k141_62_32 | -
Dihydrouracil dehydrogenase (NAD) | 5,6-dihydrouracil + NAD+ <-> H+ + NADH + Uracil | cytosol | 1.3.1.1 | k141_441_112 | -
Uracil phosphoribosyltransferase | 5-Phospho-alpha-D-ribose 1-diphosphate + Uracil -> Diphosphate + UMP | cytosol | 2.4.2.9 | k141_93_24 | -
5'-nucleotidase (UMP) | H2O + UMP -> Phosphate + Uridine | cytosol | 3.1.3.5 | k141_419_27 or k141_62_32 | -
Uridine kinase  ATPUridine | ATP + Uridine -> ADP + H+ + UMP | cytosol | 2.7.1.213, 2.7.1.48 | k141_319_2 or k141_83_162 | -
UMP kinase | ATP + UMP <-> ADP + UDP | cytosol | 2.7.4.14, 2.7.4.22, 2.7.4.4 | k141_112_90 or k141_296_78 or k141_441_110 or (k141_112_90 and k141_296_78) | -
Uridine kinase (GTP:Uridine) | GTP + Uridine -> GDP + H+ + UMP | cytosol | 2.7.1.48 | k141_319_2 or k141_83_162 | -
Ap4A synthetase | 2 ATP + H+ -> P1,P4-Bis(5'-adenosyl) tetraphosphate + Diphosphate | cytosol | 2.7.7 | k141_179_8 or k141_296_17 | -
Ap4A hydrolase | P1,P4-Bis(5'-adenosyl) tetraphosphate + H2O -> 2 ADP + 2 H+ | cytosol | 3.6.1.41 | - | -
ATP amine hydrolysis (spontaneous) | ATP + H2O + H+ -> ITP + Ammonium | cytosol | 3.5.4.17, 3.5.4.18 | none (spontaneous) | -
Adentylate kinase (ITP) | AMP + ITP <-> ADP + IDP | cytosol | - | k141_441_190 | -
Nucleoside-triphosphatase (ITP) | H2O + ITP -> H+ + IDP + Phosphate | cytosol | 3.6.1.5 | k141_112_82 | -
Nucleoside triphosphate pyrophosphorylase (itp) | H2O + ITP -> H+ + IMP + Diphosphate | cytosol | 3.6.1.-, 3.6.1.8, 3.6.1.9 | k141_441_151 or k141_56_7 | -
Cytosine deaminase | Cytosine + H2O + H+ -> Ammonium + Uracil | cytosol | 3.5.4.1 | k141_112_98 | -
Cytidylate kinase (CMP) | ATP + CMP <-> ADP + CDP | cytosol | 2.7.4.14, 2.7.4.25 | k141_296_78 or k141_441_110 | -
Nucleoside-diphosphate kinase (ATP:CDP) | ATP + CDP <-> ADP + CTP | cytosol | 2.7.4.6 | k141_417_11 or k141_441_190 | -
Nucleoside-triphosphatase (CTP) | CTP + H2O -> CDP + H+ + Phosphate | cytosol | 3.6.1.15, 3.6.1.5 | k141_112_82 | -
Pyruvate kinase(4) | CDP + H+ + Phosphoenolpyruvate -> CTP + Pyruvate | cytosol | 2.7.1.40 | k141_330_132 | -
Nucleoside triphosphate pyrophosphorylase (ctp) | CTP + H2O -> CMP + H+ + Diphosphate | cytosol | 3.6.1.65, 3.6.1.8, 3.6.1.9 | k141_323_13 or k141_441_151 | -
Ribonucleoside triphosphate reductase  CTP | CTP + Reduced thioredoxin -> DCTP + H2O + Oxidized thioredoxin | cytosol | 1.17.4.2 | k141_38_32 or k141_409_38 | -
DCTP deaminase | DCTP + H2O + H+ -> DUTP + Ammonium | cytosol | 3.5.4.13 | k141_441_64 | -
DUTP diphosphatase | DUTP + H2O -> DUMP + H+ + Diphosphate | cytosol | 3.6.1.-, 3.6.1.23, 3.6.1.9 | k141_135_128 or k141_426_72 or k141_441_151 | -
5'-nucleotidase (dUMP) | DUMP + H2O -> Deoxyuridine + Phosphate | cytosol | 3.1.3.5, 3.1.3.89 | k141_419_27 | -
Deoxyuridine kinase (ATP:Deoxyuridine) | ATP + Deoxyuridine -> ADP + DUMP + H+ | cytosol | 2.7.1.145, 2.7.1.21 | k141_112_59 | -
Thymidylate synthase | DUMP + 5,10-Methylenetetrahydrofolate -> 7,8-Dihydrofolate + DTMP | cytosol | 2.1.1.45 | k141_409_90 | -
DTMP kinase | ATP + DTMP <-> ADP + DTDP | cytosol | 2.7.4.12, 2.7.4.13, 2.7.4.9 | - | -
Nucleoside-diphosphate kinase (ATP:dTDP) | ATP + DTDP <-> ADP + DTTP | cytosol | 2.7.4.6 | k141_417_11 or k141_441_190 | -
Nucleoside triphosphate pyrophosphorylase (dttp) | DTTP + H2O -> DTMP + H+ + Diphosphate | cytosol | 3.6.1.19, 3.6.1.9 | k141_136_31 or k141_441_151 | -
5'-nucleotidase (dTMP) | DTMP + H2O -> Phosphate + Thymidine | cytosol | 3.1.3.35, 3.1.3.5, 3.1.3.89 | k141_419_27 or k141_62_32 | -
Thymidine kinase (ATP:thymidine) | ATP + Thymidine -> ADP + DTMP + H+ | cytosol | 2.7.1.145, 2.7.1.21 | k141_112_59 | -
Uridylate kinase (dUMP) | ATP + DUMP <-> ADP + DUDP | cytosol | 2.7.4.13, 2.7.4.4, 2.7.4.9 | k141_112_90 or k141_296_78 | -
Nucleoside-diphosphate kinase (ATP:dUDP) | ATP + DUDP <-> ADP + DUTP | cytosol | 2.7.4.6 | k141_417_11 or k141_441_190 | -
Nucleoside-diphosphate kinase (ATP:dCDP) | ATP + DCDP <-> ADP + DCTP | cytosol | 2.7.4.6 | k141_417_11 or k141_441_190 | -
Nucleoside triphosphate pyrophosphorylase (dctp) | DCTP + H2O -> DCMP + H+ + Diphosphate | cytosol | 3.6.1.12, 3.6.1.65, 3.6.1.9 | k141_323_13 or k141_441_151 | -
Cytidylate kinase (dCMP) | ATP + DCMP <-> ADP + DCDP | cytosol | 2.7.4.13, 2.7.4.14, 2.7.4.25 | k141_296_78 | -
5'-nucleotidase (dCMP) | DCMP + H2O -> Deoxycytidine + Phosphate | cytosol | 3.1.3.5, 3.1.3.89 | k141_419_27 or k141_62_32 | -
Deoxycytidine deaminase | Deoxycytidine + H2O + H+ -> Deoxyuridine + Ammonium | cytosol | 3.5.4.5 | k141_441_64 | -
Ribonucleoside-triphosphate reductase (CTP) (flavodoxin) | CTP + Flavodoxin (reduced) - obsolete -> DCTP + Flavodoxin (oxidized) - obsolete + H2O | cytosol | - | (k141_230_93 and k141_409_38) or (k141_409_38 and k141_52_31) | -
Ribonucleoside-diphosphate reductase (CDP) | CDP + Reduced thioredoxin -> DCDP + H2O + Oxidized thioredoxin | cytosol | 1.17.4.1 | k141_230_15 or k141_38_32 or k141_425_14 or k141_83_197 | -
Diguanylate cyclase | 2 GTP -> Cyclic diguanosine monophosphate + 2 Diphosphate | cytosol | - | k141_174_23 or k141_230_100 or k141_236_19 or k141_270_206 or k141_39_11 | -
GTP diphosphohydrolase | GTP + 2 H2O -> GMP + 2 H+ + 2 Phosphate | cytosol | 3.6.1.5 | k141_62_27 | -
GTP amine hydrolysis (spontaneous) | GTP + H2O + H+ -> Ammonium + XTP | cytosol | - | none (spontaneous) | -
Nucleoside triphosphate pyrophosphorylase (xtp) | H2O + XTP -> H+ + Diphosphate + Xanthosine 5'-phosphate | cytosol | 3.6.1.-, 3.6.1.66 | k141_441_151 or k141_56_7 | -
Guanylate cyclase | GTP -> 3',5'-Cyclic GMP + Diphosphate | cytosol | 4.6.1.1, 4.6.1.2 | k141_173_55 | -
3',5'-cyclic-nucleotide phosphodiesterase | 3',5'-Cyclic GMP + H2O -> GMP + H+ | cytosol | 3.1.4.17, 3.1.4.35 | k141_441_8 | -
Linear diguanylate phosphodiesterase | 5-Phosphoguanylyl(3->5)guanosine + H2O -> 2 GMP + H+ | cytosol | - | - | -
Nucleoside-diphosphate kinase (ATP:GDP) | ATP + GDP <-> ADP + GTP | cytosol | 2.7.4.6 | k141_417_11 or k141_441_190 | -
Nucleoside-diphosphate kinase (ATP:UDP) | ATP + UDP <-> ADP + UTP | cytosol | 2.7.4.6 | k141_417_11 or k141_441_190 | -
Nucleoside triphosphate pyrophosphorylase (utp) | H2O + UTP -> H+ + Diphosphate + UMP | cytosol | 3.6.1.8, 3.6.1.9 | k141_136_31 or k141_441_151 | -
Ribonucleoside triphosphate reductase  UTP | Reduced thioredoxin + UTP -> DUTP + H2O + Oxidized thioredoxin | cytosol | 1.17.4.2 | k141_38_32 or k141_409_38 | -
Ribonucleoside-triphosphate reductase (UTP) (flavodoxin) | Flavodoxin (reduced) - obsolete + UTP -> DUTP + Flavodoxin (oxidized) - obsolete + H2O | cytosol | - | (k141_230_93 and k141_409_38) or (k141_409_38 and k141_52_31) | -
Nicotinate-nucleotide adenylyltransferase | ATP + H+ + Nicotinate D-ribonucleotide <-> Deamino-NAD+ + Diphosphate | cytosol | 2.7.7.1, 2.7.7.18 | k141_409_51 | -
5'-nucleotidase (XMP) | H2O + Xanthosine 5'-phosphate -> Phosphate + Xanthosine | periplasm | 3.1.3.5 | k141_443_116 | -
5'-nucleotidase (IMP) | H2O + IMP -> Inosine + Phosphate | periplasm | 3.1.3.5, 3.1.3.99 | k141_443_116 | -
5'-nucleotidase (dIMP) (periplasm) | DIMP C10H12N4O7P + H2O -> Deoxyinosine + Phosphate | periplasm | - | k141_443_116 | -
5'-nucleotidase (dUMP) | DUMP + H2O -> Deoxyuridine + Phosphate | periplasm | 3.1.3.5, 3.1.3.89 | k141_443_116 | -
5'-nucleotidase (UMP) | H2O + UMP -> Phosphate + Uridine | periplasm | 3.1.3.5 | k141_443_116 | -
5'-nucleotidase (dCMP) | DCMP + H2O -> Deoxycytidine + Phosphate | periplasm | 3.1.3.5, 3.1.3.89 | k141_443_116 | -
5'-nucleotidase (CMP) | CMP + H2O -> Cytidine + Phosphate | cytosol | 3.1.3.5, 3.1.3.91 | k141_419_27 or k141_62_32 | -
Cytidine deaminase | Cytidine + H2O + H+ -> Ammonium + Uridine | cytosol | 3.5.4.5 | k141_271_4 | -
ATP:cytidine 5'-phosphotransferase | ATP + Cytidine -> ADP + CMP + H+ | cytosol | 2.7.1.213, 2.7.1.48 | k141_319_2 or k141_83_162 | -
Cytidine kinase (GTP) | Cytidine + GTP -> CMP + GDP + H+ | cytosol | 2.7.1.213, 2.7.1.48 | k141_319_2 or k141_83_162 | -
5'-nucleotidase (dTMP) | DTMP + H2O -> Phosphate + Thymidine | periplasm | 3.1.3.35, 3.1.3.5, 3.1.3.89 | k141_443_116 | -
5'-nucleotidase (dAMP) | DAMP + H2O -> Deoxyadenosine + Phosphate | periplasm | 3.1.3.5, 3.1.3.89 | k141_443_116 | -
5'-nucleotidase (AMP) | AMP + H2O -> Adenosine + Phosphate | cytosol | 3.1.3.5 | k141_419_27 or k141_443_116 or k141_62_32 | -
Adenosine deaminase | Adenosine + H2O + H+ -> Inosine + Ammonium | cytosol | 3.5.4.4 | k141_112_98 | -
Adenosine kinase | Adenosine + ATP -> ADP + AMP + H+ | cytosol | 2.7.1.20, 2.7.1.74 | k141_441_190 or k141_93_32 | -
5'-nucleotidase (dGMP) | DGMP + H2O -> Deoxyguanosine + Phosphate | periplasm | 3.1.3.5, 3.1.3.89 | k141_443_116 | -
Nucleoside-triphosphatase (GTP) | GTP + H2O -> GDP + H+ + Phosphate | cytosol | 3.6.1.15, 3.6.1.5, 3.6.5.1, 3.6.5.2, 3.6.5.3, 3.6.5.4, 3.6.5.5, 3.6.5.6 | k141_112_74 or k141_112_82 or k141_135_77 or k141_449_42 or k141_62_50 or (k141_192_11 and k141_449_30 and k141_449_42 and k141_56_7) | -
Nucleoside triphosphate pyrophosphorylase (gtp) | GTP + H2O -> GMP + H+ + Diphosphate | cytosol | 3.6.1.-, 3.6.1.8, 3.6.1.9 | k141_441_151 or k141_93_49 | -
Nucleoside triphosphate pyrophosphorylase (atp) | ATP + H2O -> AMP + H+ + Diphosphate | cytosol | 3.6.1.8, 3.6.1.9 | k141_441_151 | -
Nucleoside triphosphate tripolyhydrolase | GTP + H2O -> Guanosine + Inorganic triphosphate | cytosol | - | k141_135_127 | -
Pyruvate kinase(2) | H+ + Phosphoenolpyruvate + UDP -> Pyruvate + UTP | cytosol | 2.7.1.40 | k141_330_132 | -
Pyruvate kinase(3) | GDP + H+ + Phosphoenolpyruvate -> GTP + Pyruvate | cytosol | 2.7.1.40 | k141_330_132 | -
Ribonucleoside-diphosphate reductase (ADP) | ADP + Reduced thioredoxin -> DADP + H2O + Oxidized thioredoxin | cytosol | 1.17.4.1 | k141_230_15 or k141_38_32 or k141_425_14 or k141_83_197 | -
Deoxyadenylate kinase | ATP + DAMP <-> ADP + DADP | cytosol | 2.7.4.11, 2.7.4.13, 2.7.4.3 | k141_441_190 | -
Nucleoside-diphosphate kinase (ATP:dADP) | ATP + DADP <-> ADP + DATP | cytosol | 2.7.4.6 | k141_417_11 or k141_441_190 | -
DATP amine hydrolysis (spontaneous) | DATP + H2O + H+ -> DITP(4-) + Ammonium | cytosol | - | none (spontaneous) | -
Nucleoside-triphosphatase (dITP) | DITP(4-) + H2O -> DIDP; 2'-deoxyinosine-5'-diphosphate(3-) + H+ + Phosphate | cytosol | - | k141_56_7 | -
Nucleoside triphosphate pyrophosphorylase (ditp) | DITP(4-) + H2O -> DIMP C10H12N4O7P + H+ + Diphosphate | cytosol | 3.6.1.-, 3.6.1.66 | k141_441_151 or k141_56_7 | -
5'-nucleotidase (dIMP) | DIMP C10H12N4O7P + H2O -> Deoxyinosine + Phosphate | cytosol | - | - | -
Nucleoside triphosphate pyrophosphorylase (datp) | DATP + H2O -> DAMP + H+ + Diphosphate | cytosol | 3.6.1.19, 3.6.1.9 | k141_441_151 | -
5'-nucleotidase (dAMP) | DAMP + H2O -> Deoxyadenosine + Phosphate | cytosol | 3.1.3.5, 3.1.3.89 | k141_419_27 or k141_443_116 or k141_62_32 | -
Deoxyadenosine deaminase | Deoxyadenosine + H2O + H+ -> Deoxyinosine + Ammonium | cytosol | 3.5.4.4 | k141_112_98 | -
Ribonucleoside-diphosphate reductase (GDP) | GDP + Reduced thioredoxin -> DGDP + H2O + Oxidized thioredoxin | cytosol | 1.17.4.1 | k141_230_15 or k141_38_32 or k141_425_14 or k141_83_197 | -
Deoxyguanylate kinase (dGMP:ATP) | ATP + DGMP <-> ADP + DGDP | cytosol | 2.7.4.12, 2.7.4.13, 2.7.4.8 | k141_409_49 | -
Nucleoside-diphosphate kinase (ATP:dGDP) | ATP + DGDP <-> ADP + DGTP | cytosol | 2.7.4.6 | k141_417_11 or k141_441_190 | -
Nucleoside triphosphate pyrophosphorylase (dgtp) | DGTP + H2O -> DGMP + H+ + Diphosphate | cytosol | 3.6.1.-, 3.6.1.19, 3.6.1.9 | k141_441_151 or k141_93_49 | -
5'-nucleotidase (dGMP) | DGMP + H2O -> Deoxyguanosine + Phosphate | cytosol | 3.1.3.5, 3.1.3.89 | k141_419_27 or k141_443_116 or k141_62_32 | -
Nucleoside triphosphate tripolyhydrolase | DGTP + H2O -> Deoxyguanosine + Inorganic triphosphate | cytosol | 3.1.5.1 | k141_135_127 | -
Ribonucleoside-diphosphate reductase (UDP) | Reduced thioredoxin + UDP -> DUDP + H2O + Oxidized thioredoxin | cytosol | 1.17.4.1 | k141_230_15 or k141_38_32 or k141_425_14 or k141_83_197 | -
Ribonucleoside triphosphate reductase  ATP | ATP + Reduced thioredoxin -> DATP + H2O + Oxidized thioredoxin | cytosol | 1.17.4.2 | k141_38_32 or k141_409_38 | -
Ribonucleoside-triphosphate reductase (ATP) (flavodoxin) | ATP + Flavodoxin (reduced) - obsolete -> DATP + Flavodoxin (oxidized) - obsolete + H2O | cytosol | - | (k141_230_93 and k141_409_38) or (k141_409_38 and k141_52_31) | -
Ribonucleoside triphosphate reductase  GTP | GTP + Reduced thioredoxin -> DGTP + H2O + Oxidized thioredoxin | cytosol | 1.17.4.2 | k141_38_32 or k141_409_38 | -
Ribonucleoside-triphosphate reductase (GTP) (flavodoxin) | Flavodoxin (reduced) - obsolete + GTP -> DGTP + Flavodoxin (oxidized) - obsolete + H2O | cytosol | - | (k141_230_93 and k141_409_38) or (k141_409_38 and k141_52_31) | -